Pantothenate and CoA biosynthesis in Saccharomyces cerevisiae
Subsystem of Saccharomyces_cerevisiae (Yeast-Species-GEMs, yeastGEM), a genome-scale metabolic model of Saccharomyces cerevisiae. It holds 23 reactions and 18 genes.

1. 2-aceto-2-hydroxybutanoate synthase, EC 2.2.1.6
   2-oxobutanoate + H+ + pyruvate → (S)-2-acetyl-2-hydroxybutanoate + CO2  (mitochondrion)
   Genes: (ILV6 [YCL009C] and ILV2 [YMR108W]) or ILV2 [YMR108W]

2. ketol-acid reductoisomerase (2-aceto-2-hydroxybutanoate), EC 1.1.1.86
   (S)-2-acetyl-2-hydroxybutanoate + H+ + NADPH → (2R,3R)-2,3-dihydroxy-3-methylpentanoate + NADP(+)  (mitochondrion)
   Genes: ILV5 [YLR355C]

3. dihydroxy-acid dehydratase (2,3-dihydroxy-3-methylpentanoate), EC 4.2.1.9
   (2R,3R)-2,3-dihydroxy-3-methylpentanoate → (S)-3-methyl-2-oxopentanoate + H2O  (mitochondrion)
   Genes: ILV3 [YJR016C]

4. isoleucine transaminase, EC 2.6.1.42
   2-oxoglutarate + L-isoleucine ⇌ (S)-3-methyl-2-oxopentanoate + L-glutamate  (mitochondrion)
   Genes: BAT1 [YHR208W]

5. leucine transaminase, EC 2.6.1.42
   2-oxoglutarate + L-leucine ⇌ 4-methyl-2-oxopentanoate + L-glutamate  (mitochondrion)
   Genes: BAT1 [YHR208W]

6. valine transaminase, mitochondiral, EC 2.6.1.42
   2-oxoglutarate + L-valine ⇌ 3-methyl-2-oxobutanoate + L-glutamate  (mitochondrion)
   Genes: BAT1 [YHR208W]

7. 3-methyl-2-oxobutanoate hydroxymethyltransferase, EC 2.1.2.11
   3-methyl-2-oxobutanoate + 5,10-methylenetetrahydrofolate + H2O → 2-dehydropantoate + THF  (mitochondrion)
   Genes: ECM31 [YBR176W]

8. 2-dehydropantoate 2-reductase, EC 1.1.1.169
   2-dehydropantoate + H+ + NADPH → (R)-pantoate + NADP(+)  (cytoplasm)
   Genes: PAN5 [YHR063C]

9. pantothenate synthase, EC 6.3.2.1
   (R)-pantoate + ATP + beta-alanine → (R)-pantothenate + AMP + diphosphate + H+  (cytoplasm)
   Genes: PAN6 [YIL145C]

10. pantothenate kinase, EC 2.7.1.33
   (R)-pantothenate + ATP → (R)-4'-phosphopantothenic acid + ADP + H+  (cytoplasm)
   Genes: CAB1 [YDR531W]

11. phosphopantothenate-cysteine ligase, EC 6.3.2.5
   (R)-4'-phosphopantothenic acid + CTP + L-cysteine → CMP + diphosphate + H+ + N-[(R)-4-phosphonopantothenoyl]-L-cysteine  (cytoplasm)
   Genes: CAB2 [YIL083C]

12. phosphopantothenoylcysteine decarboxylase, EC 4.1.1.36
   H+ + N-[(R)-4-phosphonopantothenoyl]-L-cysteine → CO2 + pantetheine 4'-phosphate  (cytoplasm)
   Genes: (CAB3 [YKL088W] and SIS2 [YKR072C] and VHS3 [YOR054C]) or (CAB3 [YKL088W] and SIS2 [YKR072C]) or (CAB3 [YKL088W] and VHS3 [YOR054C]) or CAB3 [YKL088W]

13. pantetheine-phosphate adenylyltransferase, EC 2.7.7.3
   ATP + H+ + pantetheine 4'-phosphate → 3'-dephospho-CoA + diphosphate  (cytoplasm)
   Genes: CAB4 [YGR277C]

14. 2-oxo-4-methyl-3-carboxypentanoate decarboxylation, EC 2.6.1.42
   (2S)-2-isopropyl-3-oxosuccinate + H+ → 4-methyl-2-oxopentanoate + CO2  (cytoplasm)
   Genes: BAT2 [YJR148W]

15. leucine transaminase, EC 2.6.1.42
   2-oxoglutarate + L-leucine ⇌ 4-methyl-2-oxopentanoate + L-glutamate  (cytoplasm)
   Genes: BAT2 [YJR148W]

16. isoleucine transaminase, EC 2.6.1.42
   2-oxoglutarate + L-isoleucine ⇌ (S)-3-methyl-2-oxopentanoate + L-glutamate  (cytoplasm)
   Genes: BAT2 [YJR148W]

17. valine transaminase, EC 2.6.1.42
   2-oxoglutarate + L-valine ⇌ 3-methyl-2-oxobutanoate + L-glutamate  (cytoplasm)
   Genes: BAT2 [YJR148W]

18. 2-oxo-4-methyl-3-carboxypentanoate decarboxylation, EC 2.6.1.42
   (2S)-2-isopropyl-3-oxosuccinate + H+ → 4-methyl-2-oxopentanoate + CO2  (mitochondrion)
   Genes: BAT1 [YHR208W]

19. acetolactate synthase, EC 2.2.1.6
   H+ + 2 pyruvate → 2-acetyllactic acid + CO2  (mitochondrion)
   Genes: (ILV6 [YCL009C] and ILV2 [YMR108W]) or ILV2 [YMR108W]

20. acetohydroxy acid isomeroreductase, EC 1.1.1.86
   2-acetyllactic acid + H+ + NADPH → (R)-2,3-dihydroxy-3-methylbutanoate + NADP(+)  (mitochondrion)
   Genes: ILV5 [YLR355C]

21. dihydroxy-acid dehydratase (2,3-dihydroxy-3-methylbutanoate), EC 4.2.1.9
   (R)-2,3-dihydroxy-3-methylbutanoate → 3-methyl-2-oxobutanoate + H2O  (mitochondrion)
   Genes: ILV3 [YJR016C]

22. dephospho-CoA kinase, EC 2.7.1.24
   3'-dephospho-CoA + ATP → ADP + CoA + H+  (mitochondrion)
   Genes: CAB5 [YDR196C]

23. L-aminoadipate-semialdehyde dehydrogenase (NADPH), EC 1.2.1.31, 1.2.1.95, 2.7.8.7
   ATP + H+ + L-2-aminoadipate + NADPH → AMP + diphosphate + L-allysine + NADP(+)  (cytoplasm)
   Genes: LYS2 [YBR115C] and LYS5 [YGL154C]

Genes: ILV6, ILV2, PAN5, BAT2, BAT1, ECM31, ILV5, CAB5, ILV3, LYS2, LYS5, CAB4, CAB1, PAN6, CAB2, CAB3, SIS2, VHS3